Glycerolipid metabolism in Sinorhizobium fredii HH103
Subsystem of EMBL GEMs Sinorhizobium fredii HH103, a genome-scale metabolic model of Sinorhizobium fredii HH103. It holds 3 reactions and 5 genes.
The model file names no subsystems; reactions are grouped by the subsystem or pathway that their identifiers have in BiGG, VMH, KEGG or MetaCyc, so a group may be only a fragment of its pathway.

1. Alcohol dehydrogenase  glycerol  NADP, EC 1.1.1.72
   D-Glyceraldehyde + H+ + NADPH -> Glycerol + NADP+  (cytosol)
   Genes: WP_014329479.1

2. Dihydroxyacetone kinase, EC 2.7.1.29
   ATP + Dihydroxyacetone -> ADP + Dihydroxyacetone phosphate + H+  (cytosol)
   Genes: WP_014330600.1 or WP_014331936.1

3. D-Glyceraldehyde dehydrogenase, EC 1.2.1.3
   D-Glyceraldehyde + H2O + NAD+ -> (R)-Glycerate + 2 H+ + NADH  (cytosol)
   Genes: WP_014329122.1 or WP_037447372.1